Ubiquinone and other terpenoid-quinone biosynthesis in Lactiplantibacillus xiangfangensis
Subsystem of Lactobacillus xiangfangensis strain LMG 26013 (Tjmoutinho/Lactobacillus), a genome-scale metabolic model of Lactiplantibacillus xiangfangensis. It holds 7 reactions and 7 genes.
The model file names no subsystems; reactions are grouped by the subsystem or pathway that their identifiers have in BiGG, VMH, KEGG or MetaCyc, so a group may be only a fragment of its pathway.

1. L-Tyrosine:2-oxoglutarate aminotransferase (rxn00527_c), EC 2.6.1.1, 2.6.1.5, 2.6.1.57
   2-Oxoglutarate + L-Tyrosine <-> L-Glutamate + p-hydroxyphenylpyruvate  (cytosol)
   Genes: (942150_._3_._peg_._1000 or 942150_._3_._peg_._141 or 942150_._3_._peg_._2244 or 942150_._3_._peg_._2247 or 942150_._3_._peg_._598 or 942150_._3_._peg_._965) or 942150_._3_._peg_._1579

2. rxn03397_c, EC 2.1.1.201
   S-Adenosyl-L-methionine + 2-Octaprenyl-6-methoxy-1,4-benzoquinone -> S-Adenosyl-homocysteine + H+ + 2-Octaprenyl-3-methyl-6-methoxy-1,4-benzoquinone  (cytosol)

3. 2-Octaprenyl-3-methyl-6-methoxy-1,4-benzoquinone ,NADPH2:oxygen oxidoreductase (rxn04139_c), EC 1.14.13.-
   NADPH + O2 + H+ + 2-Octaprenyl-3-methyl-6-methoxy-1,4-benzoquinone -> H2O + NADP + 2-Octaprenyl-3-methyl-5-hydroxy-6-methoxy-1,4-benzoquinone  (cytosol)

4. 3-demethylubiquinone-9 3-o-methyltransferase (rxn11946_c), EC 2.1.1.64
   S-Adenosyl-L-methionine + 2-Octaprenyl-3-methyl-5-hydroxy-6-methoxy-1,4-benzoquinone -> S-Adenosyl-homocysteine + H+ + Ubiquinone-8  (cytosol)

5. S-adenosyl-L-methionine:3-(all-trans-octaprenyl)benzene-1,2-diol 2-O-methyltransferase (rxn03395_c), EC 2.1.1.222
   S-Adenosyl-L-methionine + 2-Octaprenyl-6-hydroxyphenol -> S-Adenosyl-homocysteine + H+ + 2-Octaprenyl-6-methoxyphenol  (cytosol)

6. all-trans-octaprenyl-diphosphate:4-hydroxybenzoate 3-octaprenyltransferase (rxn03893_c), EC 2.5.1.-, 2.5.1.39
   4-Hydroxybenzoate + Farnesylfarnesylgeraniol -> PPi + H+ + 3-Octaprenyl-4-hydroxybenzoate  (cytosol)

7. 3-octaprenyl-4-hydroxybenzoate carboxy-lyase (rxn03393_c), EC 4.1.1.-
   H+ + 3-Octaprenyl-4-hydroxybenzoate -> CO2 + 2-Octaprenylphenol  (cytosol)

Genes: 942150_._3_._peg_._1000, 942150_._3_._peg_._141, 942150_._3_._peg_._2244, 942150_._3_._peg_._2247, 942150_._3_._peg_._598, 942150_._3_._peg_._965, 942150_._3_._peg_._1579